pyrimidine deoxyribonucleosides salvage in an organism or community that the file does not name
Subsystem of filtered-Reactions.tbl (DriesClose/Validation-PaRMMoSaHN), a genome-scale metabolic model of an organism or community that the file does not name. It holds 11 reactions and 3 genes.

1. ATP:adenosine 5'-phosphotransferase (rxn00134_c0), EC 2.7.1.74
   ATP + Adenosine → H+ + ADP + AMP  (cytosol)

2. ATP:thymidine 5'-phosphotransferase (rxn01143_c0), EC 2.7.1.145, 2.7.1.21, 2.7.1.75
   ATP + Thymidine → H+ + ADP + dTMP  (cytosol)
   Genes: EABAIN_03040

3. TMDSf (rxn11007_c0), EC 2.1.1.45
   5-10-Methylenetetrahydrofolate + dUMP + FMNH2 ⇌ H+ + FMN + Tetrahydrofolate + dTMP  (cytosol)
   Genes: EABAIN_07955

4. ATP:deoxycitidine 5'-phosphotransferase (rxn01220_c0), EC 2.7.1.74
   ATP + Deoxycytidine → H+ + ADP + dCMP  (cytosol)

5. Cytidine aminohydrolase (rxn01368_c0), EC 3.5.4.5, 3.5.4.14
   H2O + H+ + Cytidine → NH3 + Uridine  (cytosol)
   Genes: EABAIN_07420

6. NTP:deoxycitidine 5'-phosphotransferase (rxn01668_c0), EC 2.7.1.74
   Deoxycytidine + NTP → H+ + dCMP + NDP  (cytosol)

7. Deoxycytidine aminohydrolase (rxn01800_c0), EC 3.5.4.5, 3.5.4.14
   H2O + H+ + Deoxycytidine → NH3 + Deoxyuridine  (cytosol)
   Genes: EABAIN_07420

8. ATP:deoxyuridine 5'-phosphotransferase (rxn01518_c0), EC 2.7.1.145, 2.7.1.21, 2.7.1.75
   ATP + Deoxyuridine → H+ + ADP + dUMP  (cytosol)
   Genes: EABAIN_03040

9. 5,10-Methylenetetrahydrofolate:dUMP C-methyltransferase (rxn01520_c0), EC 2.1.1.45
   5-10-Methylenetetrahydrofolate + dUMP → Dihydrofolate + dTMP  (cytosol)
   Genes: EABAIN_07955

10. 5'-deoxy-5-fluorocytidine aminohydrolase (rxn11749_c0), EC 3.5.4.5, 3.5.4.14
   H2O + H+ + 5'-Deoxy-5-fluorocytidine → NH3 + Doxifluridine  (cytosol)
   Genes: EABAIN_07420

11. ATP:5-fluorodeoxyuridine 5'-phosphotransferase (rxn11761_c0), EC 2.7.1.145, 2.7.1.21, 2.7.1.75
   ATP + Floxuridine → ADP + 5-Fluorodeoxyuridine monophosphate  (cytosol)
   Genes: EABAIN_03040

Genes: EABAIN_03040, EABAIN_07420, EABAIN_07955